Methane metabolism - Clavibacter michiganensis subsp. insidiosus
KEGG pathway cmh00680
Organism: Clavibacter michiganensis subsp. insidiosus (Prokaryotes > Bacteria > Actinomycetota > Clavibacter)
Derived from the reference map by orthology, which does not show that the pathway is active here.
Class: Metabolism > Energy metabolism

[Formaldehyde assimilation, ribulose monophosphate pathway (module M00345, complete in this genome)]
1. D-Ribulose 5-phosphate + Formaldehyde <=> D-arabino-Hex-3-ulose 6-phosphate (R05338, EC 4.1.2.43). Catalysed by 3-hexulose-6-phosphate synthase: VO01_04530.
2. D-arabino-Hex-3-ulose 6-phosphate <=> D-Fructose 6-phosphate (R05339, EC 5.3.1.27). Catalysed by 6-phospho-3-hexuloisomerase: VO01_04535.
3. D-Fructose 6-phosphate => D-Fructose 1,6-bisphosphate. ATP + D-Fructose 6-phosphate <=> ADP + D-Fructose 1,6-bisphosphate (R00756, EC 2.7.1.11). Catalysed by ATP-dependent phosphofructokinase / diphosphate-dependent phosphofructokinase: VO01_02775.
4. D-Fructose 1,6-bisphosphate <=> D-Glyceraldehyde 3-phosphate. D-Fructose 1,6-bisphosphate <=> Glycerone phosphate + D-Glyceraldehyde 3-phosphate (R01068, EC 4.1.2.13). Catalysed by fructose-bisphosphate aldolase, class II: VO01_10330.

[Serine biosynthesis, glycerate-3P => serine (module M00020, complete in this genome)]
1. 3-Phospho-D-glycerate => 3-Phosphonooxypyruvate. 3-Phospho-D-glycerate + NAD+ <=> 3-Phosphonooxypyruvate + NADH + H+ (R01513, EC 1.1.1.95). Catalysed by D-3-phosphoglycerate dehydrogenase / 2-oxoglutarate reductase: VO01_04365.
2. 3-Phosphonooxypyruvate => O-Phospho-L-serine. O-Phospho-L-serine + 2-Oxoglutarate <=> 3-Phosphonooxypyruvate + L-Glutamate (R04173, EC 2.6.1.52). Catalysed by phosphoserine aminotransferase: VO01_12665.
3. O-Phospho-L-serine => L-Serine. O-Phospho-L-serine + H2O <=> L-Serine + Orthophosphate (R00582, EC 3.1.3.3). Catalysed by phosphoserine phosphatase: VO01_07835.

[Further reactions]
  Glycine => L-Serine. 5,10-Methylenetetrahydrofolate + Glycine + H2O <=> Tetrahydrofolate + L-Serine (R00945, EC 2.1.2.1). Catalysed by glycine hydroxymethyltransferase: VO01_12970.
  2-Phospho-D-glycerate <=> Phosphoenolpyruvate. 2-Phospho-D-glycerate <=> Phosphoenolpyruvate + H2O (R00658, EC 4.2.1.11). Catalysed by enolase 1/2/3: eno (VO01_10530).
  Phosphoenolpyruvate => Oxaloacetate. Orthophosphate + Oxaloacetate <=> H2O + Phosphoenolpyruvate + CO2 (R00345, EC 4.1.1.31). Catalysed by phosphoenolpyruvate carboxylase: VO01_01705.
  Acetate <=> Acetyl phosphate. ATP + Acetate <=> ADP + Acetyl phosphate (R00315, EC 2.7.2.1). Catalysed by acetate kinase: VO01_00565, VO01_11800.
  Acetyl phosphate <=> Acetyl-CoA. Acetyl-CoA + Orthophosphate <=> CoA + Acetyl phosphate (R00230, EC 2.3.1.8). Catalysed by phosphate acetyltransferase: VO01_11805.
  Acetate <=> Acetyl-CoA. ATP + Acetate + CoA <=> AMP + Diphosphate + Acetyl-CoA (R00235, EC 6.2.1.1). Catalysed by acetyl-CoA synthetase: VO01_08180, VO01_08960, VO01_11665.
  D-Fructose 1,6-bisphosphate => D-Fructose 6-phosphate. D-Fructose 1,6-bisphosphate + H2O <=> D-Fructose 6-phosphate + Orthophosphate (R00762, EC 3.1.3.11). Catalysed by fructose-1,6-bisphosphatase II: glpX (VO01_14100).
  L-Serine => 5,10-Methylenetetrahydromethanopterin. L-Serine + 5,6,7,8-Tetrahydromethanopterin <=> 5,10-Methylenetetrahydromethanopterin + Glycine + H2O (R09099, EC 2.1.2.1). Catalysed by glycine hydroxymethyltransferase: VO01_12970.
  2-Phospho-D-glycerate <=> 3-Phospho-D-glycerate (R01518, EC 5.4.2.11). Catalysed by 2,3-bisphosphoglycerate-dependent phosphoglycerate mutase: VO01_12800; 2,3-bisphosphoglycerate-dependent phosphoglycerate mutase: VO01_07790, VO01_14040.

[Modules complete in this genome]
  Serine biosynthesis, glycerate-3P => serine (M00020)
  Formaldehyde assimilation, ribulose monophosphate pathway (M00345)
